Vitamin B6 metabolism in Bacteroides cellulosilyticus WH2
Subsystem of AGORA2 Bacteroides cellulosilyticus WH2, a genome-scale metabolic model of Bacteroides cellulosilyticus WH2, version 2.01. It holds 13 reactions and 9 genes.

reaction | equation | compartment | EC | gene rule | PMID
E4PD: Erythrose 4-phosphate dehydrogenase | D-Erythrose 4-phosphate + H2O + NAD+ ⇌ 4-Phospho-D-erythronate + 2 H+ + NADH | cytosol | 1.2.1.72 | BWH2_RS0122550 | -
PERD: Erythronate 4-phosphate (4per) dehydrogenase | 4-Phospho-D-erythronate + NAD+ ⇌ H+ + NADH + 2-Oxo-3-hydroxy-4-phosphobutanoate | cytosol | 1.1.1.290 | BWH2_RS0101680 | -
OHPBAT: O-Phospho-4-hydroxy-L-threonine:2-oxoglutarate aminotransferase | L-glutamate + 2-Oxo-3-hydroxy-4-phosphobutanoate ⇌ 2-Oxoglutarate + O-Phospho-4-hydroxy-L-threonine | cytosol | 2.6.1.52 | BWH2_RS0123800 | -
4HTHRS: 4-Hydroxy-L-threonine synthase | H2O + O-Phospho-4-hydroxy-L-threonine → 4-Hydroxy-L-threonine + phosphate | cytosol | 4.2.3.1 | BWH2_RS0111935 | -
PHTHRDH: NAD-dependent threonine 4-phosphate dehydrogenase | NAD+ + O-Phospho-4-hydroxy-L-threonine ⇌ 2-Amino-3-oxo-4-phosphonooxybutyrate + H+ + NADH | cytosol | 1.1.1.262 | BWH2_RS0121285 | -
PDX5PSYN: pyridoxine 5-phosphate synthase | 3-Amino-2-oxopropyl phosphate + 1-deoxy-D-xylulose 5-phosphate → 2 H2O + H+ + Pyridoxine 5-phosphate + phosphate | cytosol | 2.6.99.2 | BWH2_RS0114310 | -
PDX5PO: Pyridoxine 5-Phosphate Oxidase | O2 + Pyridoxine 5-phosphate → Hydrogen peroxide + Pyridoxal 5-phosphate | cytosol | 1.4.3.5 | BWH2_RS0107270 | -
PDX5PO2: pyridoxine 5-phosphate oxidase (anaerboic | NAD+ + Pyridoxine 5-phosphate → H+ + NADH + Pyridoxal 5-phosphate | cytosol | 1.4.3.5 | - | -
PLPS: Pyridoxine biosynthesis glutamine amidotransferase | Glyceraldehyde 3-phosphate + L-glutamine + D-ribulose 5-phosphate(2-) → L-glutamate + 3 H2O + H+ + phosphate + Pyridoxal 5-phosphate | cytosol | 2.4.2.- | - | -
PYDAMK: Pyridoxamine Kinase | ATP + Pyridoxamine → ADP + H+ + Pyridoxamine 5-phosphate | cytosol | 2.7.1.35 | BWH2_RS0113785 or BWH2_RS0122715 | -
PYAM5POr: Pyridoxamine 5-Phosphate Oxidase | H2O + O2 + Pyridoxamine 5-phosphate → Hydrogen peroxide + Ammonium + Pyridoxal 5-phosphate | cytosol | 1.4.3.5 | BWH2_RS0107270 | -
PYDXK: Pyridoxal Kinase | ATP + Pyridoxal → ADP + H+ + Pyridoxal 5-phosphate | cytosol | 2.7.1.35 | BWH2_RS0122715 or BWH2_RS0113785 | -
PYDXNK: Pyridoxine Kinase | ATP + Pyridoxine → ADP + H+ + Pyridoxine 5-phosphate | cytosol | 2.7.1.35 | BWH2_RS0122715 or BWH2_RS0113785 | -

Genes: BWH2_RS0111935, BWH2_RS0122550, BWH2_RS0123800, BWH2_RS0107270, BWH2_RS0114310, BWH2_RS0101680, BWH2_RS0121285, BWH2_RS0113785, BWH2_RS0122715